# De Novo Triacylglycerol Biosynthesis TG(15:0/20:0/22:2(13Z,16Z)) (SMP0017040, PW017915)

Organism: Homo sapiens
Category: Metabolic

## Description
A triglyceride (TG, triacylglycerol, TAG, or triacylglyceride) is an ester derived from glycerol and three fatty acids. Triglycerides are the main constituents of body fat in humans and other animals, as well as vegetable fat. They are also present in the blood to enable the bidirectional transference of adipose fat and blood glucose from the liver, and are a major component of human skin oils. (Wikipedia) De novo biosynthesis of triglycerides is also known as the phosphatidic acid pathway, and it is mainly associated with the liver and adipose tissue. All membrane-localized enzymes are coloured dark green in the image. First, dihydroxyacetone phosphate (or glycerone phosphate) from glycolysis is used by the cytosolic enzyme glycerol-3-phosphate dehydrogenase [NAD(+)] to synthesize sn-glycerol 3-phosphate. Second, the mitochondrial outer membrane enzyme glycerol-3-phosphate acyltransferase esterifies an acyl-group to the sn-1 position of sn-glycerol 3-phosphate to form 1-acyl-sn-glycerol 3-phosphate (lysophosphatidic acid or LPA). The next three steps are localized to the endoplasmic reticulum membrane. The enzyme 1-acyl-sn-glycerol-3-phosphate acyltransferase converts LPA into phosphatidic acid (1,2-diacyl-sn-glycerol 3-phosphate) by esterifying an acyl-group to the sn-2 position of the glycerol backbone. Next, magnesium-dependent phosphatidate phosphatase catalyzes the conversion of phosphatidic acid into diacylglycerol. Last, the enzyme diacylglycerol O-acyltransferase synthesizes triacylglycerol from diacylglycerol and a fatty acyl-CoA.

## Proteins
Glycerol-3-phosphate acyltransferase 1, mitochondrial (GPAM, Q9HCL2); Glycerol-3-phosphate dehydrogenase [NAD(+)], cytoplasmic (GPD1, P21695); 1-acyl-sn-glycerol-3-phosphate acyltransferase alpha (AGPAT1, Q99943); Diacylglycerol O-acyltransferase 1 (DGAT1, O75907); Phosphatidate phosphatase LPIN1 (LPIN1, Q14693)

## Metabolites
Coenzyme A; DG(15:0/20:0/0:0); Dihydroxyacetone phosphate; Docosadienoyl-CoA; Eicosanoyl-CoA; Glycerol 3-phosphate; Hydrogen Ion; LPA(15:0/0:0); NAD; NADH; PA(15:0/20:0); Pentadecanoyl-CoA; Phosphate; TG(15:0/20:0/22:2(13Z,16Z)); Water

## Reactions and transport
1. NADH + Dihydroxyacetone phosphate + Hydrogen Ion => NAD + Glycerol 3-phosphate; enzyme: Glycerol-3-phosphate dehydrogenase [NAD(+)], cytoplasmic (GPD1)
2. Pentadecanoyl-CoA + Glycerol 3-phosphate => Coenzyme A + LPA(15:0/0:0); enzyme: Glycerol-3-phosphate acyltransferase 1, mitochondrial (GPAM)
3. Eicosanoyl-CoA + LPA(15:0/0:0) => Coenzyme A + PA(15:0/20:0); enzyme: 1-acyl-sn-glycerol-3-phosphate acyltransferase alpha (AGPAT1)
4. Water + PA(15:0/20:0) => Phosphate + DG(15:0/20:0/0:0); enzyme: Phosphatidate phosphatase LPIN1 (LPIN1)
5. Docosadienoyl-CoA + DG(15:0/20:0/0:0) => TG(15:0/20:0/22:2(13Z,16Z)) + Coenzyme A; enzyme: Diacylglycerol O-acyltransferase 1 (DGAT1)

## Linked pathways
Glycolysis via Dihydroxyacetone phosphate

## References
PMID 18238778, PMID 21873652, PMID 16214399, PMID 8944226, PMID 24549054, PMID 7772607, PMID 14702039, PMID 17974005